Others in Escherichia coli DEC14B
Subsystem of AGORA2 Escherichia coli DEC14B, a genome-scale metabolic model of Escherichia coli DEC14B, version 2.01. It holds 6 reactions and 8 genes.

- L-Carnitinyl-CoA ⇌ crotonobetainyl-CoA + H2O in the cytosol. Carnityl-CoA dehydratse (EC 4.2.1.149), encoded by BE76_RS22830 or WP_000004397.1.
- 2,3-Dihydroxybenzoate + ATP + H+ → (2,3-Dihydroxybenzoyl)adenylate + Diphosphate in the cytosol. 2,3-dihydroxybenzoate adenylate synthase (EC 2.7.7.58), encoded by BE76_RS19545.
- L-Arginyl-Protein + H2O + H+ ⇌ Ammonium + Protein L-citrulline in the cytosol. Protein arginine iminohydrolase, encoded by BE76_RS20555.
- NADP+ + Protein dithiol ⇌ H+ + NADPH + Protein disulfide in the cytosol. NADPH protein-disulfide oxidoreductase, encoded by BE76_RS01195.
- ATP + Dephospho-CoA + H+ ⇌ Adenine + 2-(5-triphosphoribosyl)-3-dephospho-CoA in the cytosol. triphosphoribosyl-dephospho-CoA synthase, encoded by WP_001295473.1 or BE76_RS10135.
- H2O + Peptide-L-methionine + Oxidized thioredoxin ⇌ Peptide-L-methionine (R)-S-oxide + Reduced thioredoxin in the cytosol. Peptide-methionine thioredoxin-disulfide S-oxidoreductase, encoded by BE76_RS13580.

Genes: BE76_RS22830, WP_000004397.1, BE76_RS19545, BE76_RS20555, BE76_RS01195, WP_001295473.1, BE76_RS10135, BE76_RS13580